One subsystem of 210007.7 (emmamglass/PATHGENN), a genome-scale metabolic model of Streptococcus mutans UA159: 16 reactions and 12 genes.
The model file names no subsystems; reactions are grouped by the subsystem or pathway that their identifiers have in BiGG, VMH, KEGG or MetaCyc, so a group may be only a fragment of its pathway.
Identifiers like bag:Bcoa_1582 are KEGG genes, often of other species, which seem to stand in for this genome's matching genes.

1. 4-Hydroxybenzoyl-CoA hydrolase, EC 3.1.2.23
   4-Hydroxybenzoyl-CoA + H2O => 4-Hydroxybenzoate + CoA + H+  (cytosol)
   Genes: bag:Bcoa_1582

2. Tyrosine Transaminase, EC 2.6.1.1, 2.6.1.5, 2.6.1.57
   L-Tyrosine + 2-Oxoglutarate <=> p-hydroxyphenylpyruvate + L-Glutamate  (cytosol)
   Genes: smu:SMU_1273 or nbv:T478_0471 or mdv:C5Q96_00430

3. 5-Enolpyruvoyl-6-Hydroxy-2-Succinylcyclohex-3-Ene-1-Carboxylate Pyruvate-Lyase [(1R,6R)-6-Hydroxy-2-Succinylcyclohexa-2,4-Diene-1-Carboxylate-Forming], EC 4.2.99.20
   2-Succinyl-5-enolpyruvyl-6-hydroxy-3-cyclohexene-1-carboxylate => SHCHC + Pyruvate  (cytosol)
   Genes: vsh:BSZ05_11090

4. R07501, EC 2.1.1.-, 2.1.1.295
   2-Methyl-6-phytylquinol + S-Adenosyl-L-methionine => 2,3-Dimethyl-5-phytylquinol + S-Adenosyl-homocysteine + H+  (cytosol)
   Genes: ral:Rumal_0207

5. R08774, EC 2.1.1.201
   2-Polyprenyl-6-methoxy-1,4-benzoquinone + S-Adenosyl-L-methionine <=> 2-Polyprenyl-3-methyl-6-methoxy-1,4-benzoquinone + S-Adenosyl-homocysteine + H+  (cytosol)
   Genes: nth:Nther_0743

6. S-Adenosyl-L-Methione:Demethylmenaquinone Methyltransferase, EC 2.1.1.163
   2dmmq7 + S-Adenosyl-L-methionine <=> S-Adenosyl-homocysteine + H+ + mql7  (cytosol)
   Genes: nth:Nther_0743

7. S-adenosyl-L-methione:demethylmenaquinol methyltransferase, EC 2.1.1.163
   Demethylmenaquinol + S-Adenosyl-L-methionine <=> S-Adenosyl-homocysteine + H+ + Menaquinol  (cytosol)
   Genes: nth:Nther_0743

8. R05614, EC 2.1.1.64
   2-Octaprenyl-3-methyl-5-hydroxy-6-methoxy-1,4-benzoquinone + S-Adenosyl-L-methionine <=> Ubiquinone-8 + S-Adenosyl-homocysteine + 3 H+  (cytosol)
   Genes: fpp:FPB0191_01593

9. S-Adenosyl-L-Methionine:3-(All-Trans-Octaprenyl)Benzene-1,2-Diol 2-O-Methyltransferase, EC 2.1.1.222
   2-Octaprenyl-6-hydroxyphenol + S-Adenosyl-L-methionine <=> 2-Octaprenyl-6-methoxyphenol + S-Adenosyl-homocysteine + H+  (cytosol)
   Genes: fpp:FPB0191_01593

10. S-Adenosyl-L-Methionine:3-Polyprenylcatechol 1-O-Methyltransferase;, EC 2.1.1.-, 2.1.1.222
   3-Polyprenylcatechol + S-Adenosyl-L-methionine <=> 2-Polyprenyl-6-methoxyphenol + S-Adenosyl-homocysteine + H+  (cytosol)
   Genes: fpp:FPB0191_01593

11. R08781, EC 2.1.1.114, 2.1.1.64
   2-Polyprenyl-3-methyl-5-hydroxy-6-methoxy-1,4-benzoquinone + S-Adenosyl-L-methionine <=> S-Adenosyl-homocysteine + Q  (cytosol)
   Genes: fpp:FPB0191_01593

12. Nadh:Menaquinone Oxidoreductase, EC 1.6.5.2
   mql7 + NADH + H+ <=> Menaquinol + NAD  (cytosol)
   Genes: smua:SMUFR_0690 or smu:SMU_1420 or mii:BTJ40_11310

13. rxn03397_c, EC 2.1.1.201
   2-Octaprenyl-6-methoxy-1,4-benzoquinone + S-Adenosyl-L-methionine => 2-Octaprenyl-3-methyl-6-methoxy-1,4-benzoquinone + S-Adenosyl-homocysteine + H+  (cytosol)
   Genes: nth:Nther_0743

14. rxn04674, EC 2.1.1.163
   Demethylphylloquinone + S-Adenosyl-L-methionine => Vitamin K1 + S-Adenosyl-homocysteine + H+  (cytosol)
   Genes: nth:Nther_0743

15. RXN-2562, EC 2.1.1.95
   delta-Tocopherol + S-Adenosyl-L-methionine => beta-Tocopherol + S-Adenosyl-homocysteine + H+  (cytosol)
   Genes: enn:FRE64_10070

16. S-adenosyl-L-methionine:gamma-tocopherol 5-O-methyltransferase, EC 2.1.1.95
   gamma-Tocopherol + S-Adenosyl-L-methionine => Vitamin E + S-Adenosyl-homocysteine + H+  (cytosol)
   Genes: enn:FRE64_10070

Genes: bag:Bcoa_1582, smu:SMU_1273, nbv:T478_0471, mdv:C5Q96_00430, vsh:BSZ05_11090, ral:Rumal_0207, smua:SMUFR_0690, smu:SMU_1420, mii:BTJ40_11310, nth:Nther_0743, fpp:FPB0191_01593, enn:FRE64_10070

Subsystem: Ubiquinone and other terpenoid-quinone biosynthesis